One subsystem of AGORA2 Streptococcus pneumoniae 357, a genome-scale metabolic model of Streptococcus pneumoniae 357, version 2.01: 3 reactions and 2 genes.

1. Acetyl Coenzyme A Acp Transacylase, EC 2.3.1.38
   acyl carrier protein + Acetyl-CoA <-> Acetyl-ACP + CoA  (cytosol)
   Genes: C944_RS16840 and C944_RS16815
   MetaNetX MNXR35617

2. fatty-acyl-ACP hydrolase, reversed, EC 3.1.4.14
   acyl carrier protein + H+ + octadecanoate (n-C18:0) -> H2O + Octadecanoyl-ACP (n-C18:0ACP)  (cytosol)
   MetaNetX MNXR47367

3. Malonyl Coenzyme A-Acp Transacylase, EC 2.3.1.85
   acyl carrier protein + Malonyl-CoA <-> CoA + Malonyl-[acyl-carrier protein]  (cytosol)
   MetaNetX MNXR35619

Subsystem: Fatty acid oxidation